One subsystem of AGORA2 Escherichia coli KTE87, a genome-scale metabolic model of Escherichia coli KTE87, version 2.01: 30 reactions and 59 genes.

1. 2-dehydro-3-deoxy-D-pentonate aldolase
   2-Dehydro-3-deoxy-L-pentonate <=> glycolaldehyde + Pyruvate  (cytosol)
   Genes: WP_001116468.1 or WP_001198717.1

2. 2-Dehydro-3-deoxy-D-fuconate glycolaldehyde
   2-Dehydro-3-deoxy-D-fuconate <=> (R)-lactaldehyde + Pyruvate  (cytosol)
   Genes: WP_001198717.1 or WP_001116468.1

3. lacaldehyde reductase (R-propane-1,2-diol forming), EC 1.1.1.77
   H+ + (R)-lactaldehyde + NADH <=> (R)-propane-1,2-diol + NAD+  (cytosol)
   Genes: A1W7_RS07915 or WP_001350150.1

4. arabinose-5-phosphate isomerase, EC 5.3.1.13
   D-ribulose 5-phosphate(2-) <=> D-Arabinose 5-phosphate  (cytosol)
   Genes: (A1W7_RS06610 or A1W7_RS05375 or A1W7_RS07720) or A1W7_RS07570

5. ATP:D-arabinose 5-phosphotransferase
   D-Arabinose + ATP <=> ADP + D-Arabinose 5-phosphate + H+  (cytosol)
   Genes: A1W7_RS02670 or A1W7_RS01910

6. altronate hydrolase, EC 4.2.1.7
   D-Altronate => 2-Dehydro-3-deoxy-D-gluconate + H2O  (cytosol)
   Genes: WP_001566945.1 or A1W7_RS05855

7. 2-dehydro-3-deoxygluconokinase, EC 2.7.1.178, 2.7.1.45
   2-Dehydro-3-deoxy-D-gluconate + ATP => 2-Dehydro-3-deoxy-D-gluconate 6-phosphate + ADP + H+  (cytosol)
   Genes: A1W7_RS03700

8. 2-deoxy-D-gluconate 3-dehydrogenase
   2-Dehydro-3-deoxy-D-gluconate + NAD+ <=> 2,5-Diketo-3-deoxy-D-gluconate + H+ + NADH  (cytosol)
   Genes: A1W7_RS07575 or WP_000602503.1 or A1W7_RS20940

9. L-arabinose isomerase, EC 5.3.1.4
   L-arabinose <=> L-Ribulose  (cytosol)
   Genes: (WP_000151731.1 or A1W7_RS21930) or (A1W7_RS11295 or A1W7_RS14045 or WP_001170643.1 or A1W7_RS11370)

10. 2-deoxy-D-gluconate 3-dehydrogenase
   2-Deoxy-D-gluconate + NAD+ <=> 3-Dehydro-2-deoxy-D-gluconate + H+ + NADH  (cytosol)
   Genes: A1W7_RS07575 or A1W7_RS20940 or WP_000602503.1

11. D ribose aldose ketose isomerase
   D-ribose <=> D-ribulose  (cytosol)
   Genes: A1W7_RS15535

12. L-Galactono-1,4-lactone:oxygen 3-oxidoreductase
   L-Galactono-1,4-lactone + O2 <=> L-ascorbate + Hydrogen peroxide + H+  (cytosol)
   Genes: WP_000853959.1

13. D-Gluconate:NAD+ 5-oxidoreductase
   D-gluconate + NAD+ <=> 5-Dehydro-D-gluconate + H+ + NADH  (cytosol)
   Genes: WP_000345753.1

14. D-Galactono-1,4-lactone hydroxyacylhydrolase
   gamma-D-Galactonolactone + H2O <=> D-Galactonate + H+  (cytosol)
   Genes: WP_000635528.1

15. ATP:D-galacturonate 1-phosphotransferase
   ATP + D-Galacturonate <=> ADP + D-Galacturonate 1-phosphate  (cytosol)
   Genes: WP_001295424.1

16. glucuronate isomerase (D-glucuronate), EC 5.3.1.12
   D-glucuronate <=> D-Fructuronate  (cytosol)
   Genes: WP_000187442.1 or A1W7_RS05850

17. Mannonate oxidoreductase, EC 1.1.1.57
   D-Mannonate + NAD+ <=> D-Fructuronate + H+ + NADH  (cytosol)
   Genes: (WP_001305177.1 or A1W7_RS22610 or WP_000526706.1 or A1W7_RS14460 or A1W7_RS06295) or (WP_001305101.1 or WP_000208194.1)

18. glucuronate isomerase (D-galacturonate), EC 5.3.1.12
   D-Galacturonate <=> D-Tagaturonate  (cytosol)
   Genes: A1W7_RS05850 or WP_000187442.1

19. tagaturonate reductase, EC 1.1.1.58
   D-Altronate + NAD+ <=> H+ + NADH + D-Tagaturonate  (cytosol)
   Genes: A1W7_RS14585 or WP_001566699.1

20. 3-keto-L-gulonate 6-phosphate decarboxylase, EC 4.1.1.85
   3-keto-L-gulonate-6-phosphate + H+ => CO2 + L-Xylulose 5-phosphate  (cytosol)
   Genes: A1W7_RS23385

21. L-ribulose-5-phosphate 3-epimerase, EC 5.1.3.22, 5.-.-.-
   L-Ribulose 5-phosphate <=> L-Xylulose 5-phosphate  (cytosol)
   Genes: 1182692.3.113_37.peg or 1182692.3.260_38.peg or 1182692.3.4171_38.peg

22. D-mannonate hydrolyase, EC 4.2.1.8
   D-Mannonate => 2-Dehydro-3-deoxy-D-gluconate + H2O  (cytosol)
   Genes: A1W7_RS22615 or WP_000438582.1

23. ATP:D-ribulose-5-phosphate 1-phosphotransferase, EC 2.7.1.19
   ATP + D-ribulose 5-phosphate(2-) <=> ADP + H+ + D-Ribulose 1,5-bisphosphate  (cytosol)
   Genes: WP_001274684.1 or (A1W7_RS22295 or A1W7_RS00690)

24. L-ribulose-phosphate 4-epimerase, EC 5.1.3.4
   L-Ribulose 5-phosphate <=> D-xylulose 5-phosphate(2-)  (cytosol)
   Genes: WP_000893156.1 or WP_000888695.1 or A1W7_RS21935

25. Rhamnulokinase, EC 2.7.1.5
   ATP + L-xylulose <=> ADP + H+ + L-Xylulose 1-phosphate  (cytosol)
   Genes: A1W7_RS01540 or WP_000144110.1

26. UDP-glucose 4,6-hydro-lyase (UDP-4-dehydro-6-deoxy-D-glucose-forming)
   UDPglucose <=> H2O + UDP-4-dehydro-6-deoxy-D-glucose  (cytosol)
   Genes: A1W7_RS22615 or WP_000438582.1

27. UDPglucoseNAD+ oxidoreductase, EC 1.1.1.22
   H2O + 2 NAD+ + UDPglucose <=> 3 H+ + 2 NADH + UDP-D-glucuronate  (cytosol)
   Genes: A1W7_RS11385 or WP_000704861.1

28. xylose isomerase, EC 5.3.1.5
   aldehydo-D-xylose <=> D-xylulose  (cytosol)
   Genes: (WP_001149592.1 or A1W7_RS03505) or (WP_000789981.1 or A1W7_RS00850)

29. 3-Dehydro-L-gulonate:NAD+ 2-oxidoreductase, EC 1.1.1.130
   3-dehydro-L-gulonate + NADP+ <=> (4R,5S)-4,5,6-trihydroxy-2,3-dioxohexanoate + H+ + NADPH  (cytosol)
   Genes: A1W7_RS03455 or A1W7_RS03455

30. 2,3 dioxo-L-gulonate reductase, EC 1.1.1.-
   (4R,5S)-4,5,6-trihydroxy-2,3-dioxohexanoate + H+ + NADH => 3-dehydro-L-gulonate + NAD+  (cytosol)
   Genes: A1W7_RS03455 or A1W7_RS03455

Subsystem: Pentose and glucuronate interconversions